Pathway: RNA polymerase - Chryseobacterium sp. Y16C
KEGG pathway chrt03020
Organism: Chryseobacterium sp. Y16C (Prokaryotes > Bacteria > Bacteroidota > Chryseobacterium)
Projected from a reference pathway through KEGG orthologs, so not all of it need apply to this organism.
Only part of this genome's gene assignments is listed here.
Class: Genetic Information Processing > Transcription

Genes
rpoB (MKS83_10395): DNA-directed RNA polymerase subunit beta [K03043; EC 2.7.7.6]
rpoC (MKS83_10390): DNA-directed RNA polymerase subunit beta' [K03046; EC 2.7.7.6]
